AGORA2 Haemophilus influenzae 6P18H1: Methionine and cysteine metabolism
Organism: Haemophilus influenzae 6P18H1
18 reactions and 17 genes.
Reactions are grouped by the subsystem they have in other AGORA2 strains.

1. Methyltransferase (5MTHCYST), EC 2.1.1.-
   5 Methyltetrahydropteroyltri L glutamate + S-Adenosyl-L-homocysteine + H+ <=> S-Adenosyl-L-methionine + Tetrahydropteroyltri L glutamate  (cytoplasm)
   Genes: CGSHI6P18H1_RS02580 or CGSHI6P18H1_RS01430

2. S-adenosylhomocysteine nucleosidase reversible (AHCYSNS_r), EC 3.2.2.9
   S-Adenosyl-L-homocysteine + H2O <=> Adenine + S-Ribosyl-L-homocysteine  (cytoplasm)
   Genes: CGSHI6P18H1_RS04570 and CGSHI6P18H1_RS04570

3. S-ribosylhomocysteine cleavage enzyme (RHCCE), EC 4.4.1.21
   S-Ribosyl-L-homocysteine => 4,5-dihydroxy-2,3-pentanedione + L-homocysteine  (cytoplasm)
   Genes: CGSHI6P18H1_RS06915

4. Cystathionine Beta-Synthase (CYSTS), EC 4.2.1.22
   L-homocysteine + L-serine => L-cystathionine + H2O  (cytoplasm)
   Genes: 521004.3.12_5.peg

5. cystathionine b-lyase (CYSTL), EC 4.4.1.8
   L-cystathionine + H2O => L-homocysteine + Ammonium + Pyruvate  (cytoplasm)
   Genes: 521004.3.1906_18.peg

6. Methionine Synthase (METS), EC 2.1.1.13
   5-Methyltetrahydrofolate + L-homocysteine => H+ + L-methionine + 5,6,7,8-Tetrahydrofolate  (cytoplasm)
   Genes: 521004.3.73.peg

7. Methionine Adenosyltransferase (METAT), EC 2.5.1.6
   ATP + H2O + L-methionine => S-Adenosyl-L-methionine + phosphate + Diphosphate  (cytoplasm)
   Genes: CGSHI6P18H1_RS04360

8. L-methionine-S-oxide reductase, reversible (METSOXR1r), EC 1.8.4.13, 1.8.4.14
   L-Methionine Sulfoxide + Reduced thioredoxin <=> H2O + L-methionine + Oxidized thioredoxin  (cytoplasm)
   Genes: CGSHI6P18H1_RS08200

9. cysteine synthase (Thiosulfate) (CYSS3r), EC 2.5.1.47
   O-Acetyl-L-serine + Reduced thioredoxin + thiosulfate(2-) <=> Acetate + L-cysteine + H+ + Sulfite + Oxidized thioredoxin  (cytoplasm)
   Genes: CGSHI6P18H1_RS09210

10. Cysteine Desulfhydrase (CYSDS), EC 4.4.1.1
   L-cysteine + H2O => Hydrogen sulfide + Ammonium + Pyruvate  (cytoplasm)
   Genes: CGSHI6P18H1_RS00125

11. cysteine synthase (CYSS), EC 2.5.1.47
   O-Acetyl-L-serine + Hydrogen sulfide => Acetate + L-cysteine + H+  (cytoplasm)
   Genes: 521004.3.12_5.peg

12. O-Acetyl-L-homoserine succinate-lyase (adding cysteine) (METB1), EC 2.5.1.48
   O-Acetyl-L-homoserine + L-cysteine => Acetate + L-cystathionine + H+  (cytoplasm)
   Genes: 521004.3.1663.peg

13. O-succinylhomoserine lyase reversible (SHSL1r), EC 4.2.99.9
   L-cysteine + O-Succinyl-L-homoserine <=> L-cystathionine + H+ + Succinate  (cytoplasm)
   Genes: CGSHI6P18H1_RS01415

14. O-succinylhomoserine lyase (elimination), reversible (SHSL4r), EC 4.2.99.9
   H2O + O-Succinyl-L-homoserine <=> 2-Oxobutanoate + H+ + Ammonium + Succinate  (cytoplasm)
   Genes: CGSHI6P18H1_RS01415

15. 5 methyltetrahydropteroyltriglutamate homocysteine S methyltransferase (MTHPTGHM), EC 2.1.1.14
   5 Methyltetrahydropteroyltri L glutamate + L-homocysteine => L-methionine + Tetrahydropteroyltri L glutamate  (cytoplasm)
   Genes: 521004.3.1420_18.peg

16. homoserine O-trans-acetylase (HSERTA), EC 2.3.1.31
   Acetyl-CoA + L-homoserine <=> O-Acetyl-L-homoserine + CoA  (cytoplasm)
   Genes: 521004.3.1527.peg

17. Serine acetyltransferase (EC 2.3.1.30) (SERATi)
   Acetyl-CoA + L-serine => O-Acetyl-L-serine + CoA  (cytoplasm)
   Genes: 521004.3.1740_1.peg

18. L-Serine Ammonia-Lyase Ec:4.3.1.17 (r0060)
   L-serine => Ammonium + Pyruvate  (cytoplasm)
   Genes: CGSHI6P18H1_RS03755 and CGSHI6P18H1_RS03755

Genes: CGSHI6P18H1_RS02580, CGSHI6P18H1_RS01430, CGSHI6P18H1_RS04570, CGSHI6P18H1_RS00125, 521004.3.12_5.peg, CGSHI6P18H1_RS09210, 521004.3.1906_18.peg, 521004.3.1527.peg, CGSHI6P18H1_RS04360, 521004.3.1663.peg, 521004.3.73.peg, CGSHI6P18H1_RS08200, 521004.3.1420_18.peg, CGSHI6P18H1_RS06915, 521004.3.1740_1.peg, CGSHI6P18H1_RS01415, CGSHI6P18H1_RS03755